One subsystem of KBase model GCF_000196495.1, a genome-scale metabolic model of Aliivibrio salmonicida LFI1238: 6 reactions and 6 genes.
The model file names no subsystems; reactions are grouped by the subsystem or pathway that their identifiers have in BiGG, VMH, KEGG or MetaCyc, so a group may be only a fragment of its pathway.

1. ATP:D-tagatose-6-phosphate 1-phosphotransferase, EC 2.7.1.11, 2.7.1.144, 2.7.1.56
   ATP + D-Tagatose 6-phosphate <-> ADP + H+ + D-Tagatose 1,6-biphosphate  (cytosol)
   Genes: VSAL_RS16590 or VSAL_RS14680

2. UDPglucose 4-epimerase, EC 5.1.3.2
   UDP-glucose <-> UDP-galactose  (cytosol)
   Genes: VSAL_RS15915 and VSAL_RS16015 and VSAL_RS15925

3. a-galactosidase (stachyose), EC 3.2.1.22
   H2O + Stachyose -> Galactose + Melitose  (cytosol)
   Genes: VSAL_RS20020

4. melibiose galactohydrolase, EC 3.2.1.22
   H2O + Melibiose <-> D-Glucose + Galactose  (cytosol)
   Genes: VSAL_RS20020

5. Raffinose galactohydrolase, EC 3.2.1.22
   H2O + Melitose -> Sucrose + Galactose  (cytosol)
   Genes: VSAL_RS20020

6. rxn03838, EC 3.2.1.22
   H2O + Manninotriose -> Galactose + Melibiose  (cytosol)
   Genes: VSAL_RS20020

Subsystem: Galactose metabolism